Fatty acid synthesis in Escherichia coli KTE236
Subsystem of AGORA2 Escherichia coli KTE236, a genome-scale metabolic model of Escherichia coli KTE236, version 2.01. It holds 132 reactions and 13 genes.

1. 10-methyl-trans-undec-2-enoyl-ACPNAD+ oxidoreductase (A-specific) (EAR10M11x), EC 1.3.1.9
   10-methyl-trans-undec-2-enoyl-ACP + H+ + NADH => 10-methyl-undecanoyl-ACP + NAD+  (cytosol)
   Genes: A197_RS14370

2. 10-methyl-undecanoyl-ACPmalonyl-[acyl-carrier-protein] C-acyltransferase (decarboxylating) (3OAS10M11), EC 2.3.1.41
   10-methyl-undecanoyl-ACP + H+ + Malonyl-[acyl-carrier protein] => 12-methyl-3-oxo-tridecanoyl-ACP + acyl carrier protein + CO2  (cytosol)
   Genes: A197_RS15625 and A197_RS15645

3. 12-methyl-3-oxo-tridecanoyl-ACPNADP+ oxidoreductase (3OAR12M13), EC 1.1.1.100
   12-methyl-3-oxo-tridecanoyl-ACP + H+ + NADPH <=> 12-methyl-3-hydroxy-tridecanoyl-ACP + NADP+  (cytosol)
   Genes: A197_RS15635 or A197_RS21085

4. Fatty-acyl-ACP synthase (n-C14:0ACP), reversed (FAS140ACPrev)
   acyl carrier protein + CO2 + H2O + Myristoyl-ACP (n-C14:0ACP) + 2 NADP+ => Dodecanoyl-ACP (n-C12:0ACP) + 3 H+ + Malonyl-[acyl-carrier protein] + 2 NADPH  (cytosol)

5. 3-oxoacyl-[acyl-carrier-protein] synthase (n-C14:0) (3OAS140), EC 2.3.1.41
   Dodecanoyl-ACP (n-C12:0ACP) + H+ + Malonyl-[acyl-carrier protein] => 3-Oxotetradecanoyl-[acyl-carrier protein] + acyl carrier protein + CO2  (cytosol)
   Genes: (A197_RS15645 and A197_RS15625) or A197_RS08535

6. 3-oxoacyl-[acyl-carrier-protein] reductase (n-C14:0) (3OAR140), EC 1.1.1.100
   3-Oxotetradecanoyl-[acyl-carrier protein] + H+ + NADPH <=> (R)-3-Hydroxytetradecanoyl-[acyl-carrier protein] + NADP+  (cytosol)
   Genes: A197_RS15635 or A197_RS21085

7. 3-hydroxyacyl-[acyl-carrier-protein] dehydratase (n-C14:0) (3HAD140), EC 4.2.1.59
   (R)-3-Hydroxytetradecanoyl-[acyl-carrier protein] => H2O + trans-Tetradec-2-enoyl-[acyl-carrier protein]  (cytosol)

8. enoyl-[acyl-carrier-protein] reductase (NADH) (n-C14:0) (EAR140x), EC 1.3.1.9
   H+ + NADH + trans-Tetradec-2-enoyl-[acyl-carrier protein] => Myristoyl-ACP (n-C14:0ACP) + NAD+  (cytosol)
   Genes: A197_RS14370

9. 3-oxoacyl-[acyl-carrier-protein] synthase (n-C16:0) (3OAS160), EC 2.3.1.41
   H+ + Malonyl-[acyl-carrier protein] + Myristoyl-ACP (n-C14:0ACP) => 3-Oxohexadecanoyl-[acyl-carrier protein] + acyl carrier protein + CO2  (cytosol)
   Genes: (A197_RS15625 and A197_RS15645) or A197_RS08535

10. 3-oxoacyl-[acyl-carrier-protein] reductase (n-C16:0) (3OAR160), EC 1.1.1.100
   3-Oxohexadecanoyl-[acyl-carrier protein] + H+ + NADPH <=> R-3-hydroxypalmitoyl-[acyl-carrier protein] + NADP+  (cytosol)
   Genes: A197_RS21085 or A197_RS15635

11. 3-hydroxyacyl-[acyl-carrier-protein] dehydratase (n-C16:0) (3HAD160), EC 4.2.1.59
   R-3-hydroxypalmitoyl-[acyl-carrier protein] => H2O + trans-Hexadec-2-enoyl-[acyl-carrier protein]  (cytosol)

12. enoyl-[acyl-carrier-protein] reductase (NADH) (n-C16:0) (EAR160x), EC 1.3.1.9
   H+ + NADH + trans-Hexadec-2-enoyl-[acyl-carrier protein] => NAD+ + Palmitoyl-ACP (n-C16:0ACP)  (cytosol)
   Genes: A197_RS14370

13. 3-oxoacyl-[acyl-carrier-protein] synthase (n-C18:0) (3OAS180), EC 2.3.1.41
   H+ + Malonyl-[acyl-carrier protein] + Palmitoyl-ACP (n-C16:0ACP) => 3-Oxooctadecanoyl-[acyl-carrier protein] + acyl carrier protein + CO2  (cytosol)
   Genes: A197_RS15625 and A197_RS15645

14. 3-oxoacyl-[acyl-carrier-protein] reductase (n-C18:0) (3OAR180), EC 1.1.1.100
   3-Oxooctadecanoyl-[acyl-carrier protein] + H+ + NADPH <=> (R)-3-Hydroxyoctadecanoyl-[acyl-carrier protein] + NADP+  (cytosol)
   Genes: A197_RS21085 or A197_RS15635

15. 3-hydroxyacyl-[acyl-carrier-protein] dehydratase (n-C18:0) (3HAD180), EC 4.2.1.59
   (R)-3-Hydroxyoctadecanoyl-[acyl-carrier protein] => H2O + trans-octadec-2-enoyl-[acyl-carrier protein]  (cytosol)

16. enoyl-[acyl-carrier-protein] reductase (NADH) (n-C18:0) (EAR180x), EC 1.3.1.9
   H+ + NADH + trans-octadec-2-enoyl-[acyl-carrier protein] => NAD+ + Octadecanoyl-ACP (n-C18:0ACP)  (cytosol)
   Genes: A197_RS14370

17. 3-oxoacyl-[acyl-carrier-protein] synthase (n-C10:0) (3OAS100), EC 2.3.1.41
   H+ + Malonyl-[acyl-carrier protein] + Octanoyl-ACP (n-C8:0ACP) => 3-Oxodecanoyl-[acyl-carrier protein] + acyl carrier protein + CO2  (cytosol)
   Genes: (A197_RS15645 and A197_RS15625) or A197_RS08535

18. 3-oxoacyl-[acyl-carrier-protein] reductase (n-C10:0) (3OAR100), EC 1.1.1.100
   3-Oxodecanoyl-[acyl-carrier protein] + H+ + NADPH <=> (R)-3-Hydroxydecanoyl-[acyl-carrier protein] + NADP+  (cytosol)
   Genes: A197_RS21085 or A197_RS15635

19. 3-hydroxyacyl-[acyl-carrier-protein] dehydratase (n-C10:0) (3HAD100), EC 4.2.1.59
   (R)-3-Hydroxydecanoyl-[acyl-carrier protein] => H2O + trans-Dec-2-enoyl-[acyl-carrier protein]  (cytosol)

20. enoyl-[acyl-carrier-protein] reductase (NADH) (n-C10:0) (EAR100x), EC 1.3.1.9
   H+ + NADH + trans-Dec-2-enoyl-[acyl-carrier protein] => Decanoyl-ACP (n-C10:0ACP) + NAD+  (cytosol)
   Genes: A197_RS14370

21. 3-oxoacyl-[acyl-carrier-protein] synthase (n-C12:0) (3OAS120), EC 2.3.1.41
   Decanoyl-ACP (n-C10:0ACP) + H+ + Malonyl-[acyl-carrier protein] => 3-Oxododecanoyl-[acyl-carrier protein] + acyl carrier protein + CO2  (cytosol)
   Genes: (A197_RS15625 and A197_RS15645) or A197_RS08535

22. 3-oxoacyl-[acyl-carrier-protein] reductase (n-C12:0) (3OAR120), EC 1.1.1.100
   3-Oxododecanoyl-[acyl-carrier protein] + H+ + NADPH <=> (R)-3-Hydroxydodecanoyl-[acyl-carrier protein] + NADP+  (cytosol)
   Genes: A197_RS15635 or A197_RS21085

23. 3-hydroxyacyl-[acyl-carrier-protein] dehydratase (n-C12:0) (3HAD120), EC 4.2.1.59
   (R)-3-Hydroxydodecanoyl-[acyl-carrier protein] => H2O + trans-Dodec-2-enoyl-[acyl-carrier protein]  (cytosol)

24. enoyl-[acyl-carrier-protein] reductase (NADH) (n-C12:0) (EAR120x), EC 1.3.1.9
   H+ + NADH + trans-Dodec-2-enoyl-[acyl-carrier protein] => Dodecanoyl-ACP (n-C12:0ACP) + NAD+  (cytosol)
   Genes: A197_RS14370

25. 10-methyl-dodecanoyl-ACPmalonyl-[acyl-carrier-protein] C-acyltransferase (decarboxylating) (3OAS10M12), EC 2.3.1.41
   10-methyl-dodecanoyl-ACP + H+ + Malonyl-[acyl-carrier protein] => 12-methyl-3-oxo-tetra-decanoyl-ACP + acyl carrier protein + CO2  (cytosol)
   Genes: A197_RS15645 and A197_RS15625

26. 12-methyl-3-oxo-tetra-decanoyl-ACPNADP+ oxidoreductase (3OAR12M14), EC 1.1.1.100
   12-methyl-3-oxo-tetra-decanoyl-ACP + H+ + NADPH <=> 12-methyl-3-hydroxy-tetra-decanoyl-ACP + NADP+  (cytosol)
   Genes: A197_RS21085 or A197_RS15635

27. 12-methyl-3-hydroxy-tetra-decanoyl-ACP hydro-lyase (3HAD12M14), EC 4.2.1.59
   12-methyl-3-hydroxy-tetra-decanoyl-ACP => 12-methyl-trans-tetra-dec-2-enoyl-ACP + H2O  (cytosol)

28. 12-methyl-trans-tetra-dec-2-enoyl-ACPNAD+ oxidoreductase (A-specific) (EAR12M14x), EC 1.3.1.9
   12-methyl-trans-tetra-dec-2-enoyl-ACP + H+ + NADH => 12-methyl-tetra-decanoyl-ACP + NAD+  (cytosol)
   Genes: A197_RS14370

29. 12-methyl-tetra-decanoyl-ACPmalonyl-[acyl-carrier-protein] C-acyltransferase (decarboxylating) (3OAS12M14), EC 2.3.1.41
   12-methyl-tetra-decanoyl-ACP + H+ + Malonyl-[acyl-carrier protein] => 14-methyl-3-oxo-hexa-decanoyl-ACP + acyl carrier protein + CO2  (cytosol)
   Genes: A197_RS15625 and A197_RS15645

30. 14-methyl-3-oxo-hexa-decanoyl-ACPNADP+ oxidoreductase (3OAR14M16), EC 1.1.1.100
   14-methyl-3-oxo-hexa-decanoyl-ACP + H+ + NADPH <=> 14-methyl-3-hydroxy-hexa-decanoyl-ACP + NADP+  (cytosol)
   Genes: A197_RS15635 or A197_RS21085

31. 14-methyl-3-hydroxy-hexa-decanoyl-ACP hydro-lyase (3HAD14M16), EC 4.2.1.59
   14-methyl-3-hydroxy-hexa-decanoyl-ACP => 14-methyl-trans-hexa-dec-2-enoyl-ACP + H2O  (cytosol)

32. 14-methyl-trans-hexa-dec-2-enoyl-ACPNAD+ oxidoreductase (A-specific) (EAR14M16x), EC 1.3.1.9
   14-methyl-trans-hexa-dec-2-enoyl-ACP + H+ + NADH => 14-methyl-hexa-decanoyl-ACP + NAD+  (cytosol)
   Genes: A197_RS14370

33. 11-methyl-dodecanoyl-ACPmalonyl-[acyl-carrier-protein] C-acyltransferase (decarboxylating) (3OAS11M12), EC 2.3.1.41
   11-methyl-dodecanoyl-ACP + H+ + Malonyl-[acyl-carrier protein] => 13-methyl-3-oxo-tetra-decanoyl-ACP + acyl carrier protein + CO2  (cytosol)
   Genes: A197_RS15645 and A197_RS15625

34. 13-methyl-3-oxo-tetra-decanoyl-ACPNADP+ oxidoreductase (3OAR13M14), EC 1.1.1.100
   13-methyl-3-oxo-tetra-decanoyl-ACP + H+ + NADPH <=> 13-methyl-3-hydroxy-tetra-decanoyl-ACP + NADP+  (cytosol)
   Genes: A197_RS15635 or A197_RS21085

35. 13-methyl-3-hydroxy-tetra-decanoyl-ACP hydro-lyase (3HAD13M14), EC 4.2.1.59
   13-methyl-3-hydroxy-tetra-decanoyl-ACP => 13-methyl-trans-tetra-dec-2-enoyl-ACP + H2O  (cytosol)

36. 13-methyl-trans-tetra-dec-2-enoyl-ACPNAD+ oxidoreductase (A-specific) (EAR13M14x), EC 1.3.1.9
   13-methyl-trans-tetra-dec-2-enoyl-ACP + H+ + NADH => 13-methyl-tetra-decanoyl-ACP + NAD+  (cytosol)
   Genes: A197_RS14370

37. 13-methyl-tetra-decanoyl-ACPmalonyl-[acyl-carrier-protein] C-acyltransferase (decarboxylating) (3OAS13M14), EC 2.3.1.41
   13-methyl-tetra-decanoyl-ACP + H+ + Malonyl-[acyl-carrier protein] => 15-methyl-3-oxo-hexa-decanoyl-ACP + acyl carrier protein + CO2  (cytosol)
   Genes: A197_RS15625 and A197_RS15645

38. 15-methyl-3-oxo-hexa-decanoyl-ACPNADP+ oxidoreductase (3OAR15M16), EC 1.1.1.100
   15-methyl-3-oxo-hexa-decanoyl-ACP + H+ + NADPH <=> 15-methyl-3-hydroxy-hexa-decanoyl-ACP + NADP+  (cytosol)
   Genes: A197_RS15635 or A197_RS21085

39. 15-methyl-3-hydroxy-hexa-decanoyl-ACP hydro-lyase (3HAD15M16), EC 4.2.1.59
   15-methyl-3-hydroxy-hexa-decanoyl-ACP => 15-methyl-trans-hexa-dec-2-enoyl-ACP + H2O  (cytosol)

40. 15-methyl-trans-hexa-dec-2-enoyl-ACPNAD+ oxidoreductase (A-specific) (EAR15M16x), EC 1.3.1.9
   15-methyl-trans-hexa-dec-2-enoyl-ACP + H+ + NADH => 15-methyl-hexa-decanoyl-ACP + NAD+  (cytosol)
   Genes: A197_RS14370

41. 12-methyl-tridecanoyl-ACPmalonyl-[acyl-carrier-protein] C-acyltransferase (decarboxylating) (3OAS12M13), EC 2.3.1.41
   12-methyl-tridecanoyl-ACP + H+ + Malonyl-[acyl-carrier protein] => 14-methyl-3-oxo-pentadecanoyl-ACP + acyl carrier protein + CO2  (cytosol)
   Genes: A197_RS15625 and A197_RS15645

42. 14-methyl-3-oxo-pentadecanoyl-ACPNADP+ oxidoreductase (3OAR14M15), EC 1.1.1.100
   14-methyl-3-oxo-pentadecanoyl-ACP + H+ + NADPH <=> 14-methyl-3-hydroxy-pentadecanoyl-ACP + NADP+  (cytosol)
   Genes: A197_RS15635 or A197_RS21085

43. 2-methylpropionyl-ACPmalonyl-[acyl-carrier-protein] C-acyltransferase (decarboxylating) (3OAS2M3), EC 2.3.1.41
   2-methylpropionyl-ACP,isobutyryl-ACP + H+ + Malonyl-[acyl-carrier protein] => 4-methyl-3-oxo-pentanoyl-ACP + acyl carrier protein + CO2  (cytosol)
   Genes: A197_RS15645 and A197_RS15625

44. 4-methyl-3-oxo-pentanoyl-ACPNADP+ oxidoreductase (3OAR4M5), EC 1.1.1.100
   4-methyl-3-oxo-pentanoyl-ACP + H+ + NADPH <=> 4-methyl-3-hydroxy-pentanoyl-ACP + NADP+  (cytosol)
   Genes: A197_RS15635 or A197_RS21085

45. 3-methylbutanoyl-ACPmalonyl-[acyl-carrier-protein] C-acyltransferase (decarboxylating) (3OAS3M4), EC 2.3.1.41
   3-methylbutanoyl-ACP,isovaleryl-ACP + H+ + Malonyl-[acyl-carrier protein] => 5-methyl-3-oxo-hexanoyl-ACP + acyl carrier protein + CO2  (cytosol)
   Genes: A197_RS15625 and A197_RS15645

46. 5-methyl-3-oxo-hexanoyl-ACPNADP+ oxidoreductase (3OAR5M6), EC 1.1.1.100
   5-methyl-3-oxo-hexanoyl-ACP + H+ + NADPH <=> 5-methyl-3-hydroxy-hexanoyl-ACP + NADP+  (cytosol)
   Genes: A197_RS21085 or A197_RS15635

47. 5-methyl-3-hydroxy-hexanoyl-ACP hydro-lyase (3HAD5M6), EC 4.2.1.59
   5-methyl-3-hydroxy-hexanoyl-ACP => 5-methyl-trans-hex-2-enoyl-ACP + H2O  (cytosol)

48. 5-methyl-trans-hex-2-enoyl-ACPNAD+ oxidoreductase (A-specific) (EAR5M6x), EC 1.3.1.9
   5-methyl-trans-hex-2-enoyl-ACP + H+ + NADH => 5-methyl-hexanoyl-ACP + NAD+  (cytosol)
   Genes: A197_RS14370

49. 5-methyl-hexanoyl-ACPmalonyl-[acyl-carrier-protein] C-acyltransferase (decarboxylating) (3OAS5M6), EC 2.3.1.41
   5-methyl-hexanoyl-ACP + H+ + Malonyl-[acyl-carrier protein] => 7-methyl-3-oxo-octanoyl-ACP + acyl carrier protein + CO2  (cytosol)
   Genes: A197_RS15645 and A197_RS15625

50. 7-methyl-3-oxo-octanoyl-ACPNADP+ oxidoreductase (3OAR7M8), EC 1.1.1.100
   7-methyl-3-oxo-octanoyl-ACP + H+ + NADPH <=> 7-methyl-3-hydroxy-octanoyl-ACP + NADP+  (cytosol)
   Genes: A197_RS15635 or A197_RS21085

51. 7-methyl-3-hydroxy-octanoyl-ACP hydro-lyase (3HAD7M8), EC 4.2.1.59
   7-methyl-3-hydroxy-octanoyl-ACP => 7-methyl-trans-oct-2-enoyl-ACP + H2O  (cytosol)

52. 7-methyl-trans-oct-2-enoyl-ACPNAD+ oxidoreductase (A-specific) (EAR7M8x), EC 1.3.1.9
   7-methyl-trans-oct-2-enoyl-ACP + H+ + NADH => 7-methyl-octanoyl-ACP + NAD+  (cytosol)
   Genes: A197_RS14370

53. 7-methyl-octanoyl-ACPmalonyl-[acyl-carrier-protein] C-acyltransferase (decarboxylating) (3OAS7M8), EC 2.3.1.41
   7-methyl-octanoyl-ACP + H+ + Malonyl-[acyl-carrier protein] => 9-methyl-3-oxo-decanoyl-ACP + acyl carrier protein + CO2  (cytosol)
   Genes: A197_RS15625 and A197_RS15645

54. 9-methyl-3-oxo-decanoyl-ACPNADP+ oxidoreductase (3OAR9M10), EC 1.1.1.100
   9-methyl-3-oxo-decanoyl-ACP + H+ + NADPH <=> 9-methyl-3-hydroxy-decanoyl-ACP + NADP+  (cytosol)
   Genes: A197_RS21085 or A197_RS15635

55. 9-methyl-3-hydroxy-decanoyl-ACP hydro-lyase (3HAD9M10), EC 4.2.1.59
   9-methyl-3-hydroxy-decanoyl-ACP => 9-methyl-trans-dec-2-enoyl-ACP + H2O  (cytosol)

56. 9-methyl-trans-dec-2-enoyl-ACPNAD+ oxidoreductase (A-specific) (EAR9M10x), EC 1.3.1.9
   9-methyl-trans-dec-2-enoyl-ACP + H+ + NADH => 9-methyl-decanoyl-ACP + NAD+  (cytosol)
   Genes: A197_RS14370

57. 9-methyl-decanoyl-ACPmalonyl-[acyl-carrier-protein] C-acyltransferase (decarboxylating) (3OAS9M10), EC 2.3.1.41
   9-methyl-decanoyl-ACP + H+ + Malonyl-[acyl-carrier protein] => 11-methyl-3-oxo-dodecanoyl-ACP + acyl carrier protein + CO2  (cytosol)
   Genes: A197_RS15625 and A197_RS15645

58. 11-methyl-3-oxo-dodecanoyl-ACPNADP+ oxidoreductase (3OAR11M12), EC 1.1.1.100
   11-methyl-3-oxo-dodecanoyl-ACP + H+ + NADPH <=> 11-methyl-3-hydroxy-dodecanoyl-ACP + NADP+  (cytosol)
   Genes: A197_RS21085 or A197_RS15635

59. 11-methyl-3-hydroxy-dodecanoyl-ACP hydro-lyase (3HAD11M12), EC 4.2.1.59
   11-methyl-3-hydroxy-dodecanoyl-ACP => 11-methyl-trans-dodec-2-enoyl-ACP + H2O  (cytosol)

60. 11-methyl-trans-dodec-2-enoyl-ACPNAD+ oxidoreductase (A-specific) (EAR11M12x), EC 1.3.1.9
   11-methyl-trans-dodec-2-enoyl-ACP + H+ + NADH => 11-methyl-dodecanoyl-ACP + NAD+  (cytosol)
   Genes: A197_RS14370

61. 4-methyl-3-oxo-hexanoyl-ACPmalonyl-[acyl-carrier-protein] C-acyltransferase (decarboxylating) (3OAS4M3O6), EC 2.3.1.41
   2-methylbutanoyl-ACP,2-methylbutyryl-ACP + H+ + Malonyl-[acyl-carrier protein] => 4-methyl-3-oxo-hexanoyl-ACP + acyl carrier protein + CO2  (cytosol)
   Genes: A197_RS15645 and A197_RS15625

62. 4-methyl-3-oxo-hexanoyl-ACPNADP+ oxidoreductase (3OAR4M6), EC 1.1.1.100
   4-methyl-3-oxo-hexanoyl-ACP + H+ + NADPH <=> 4-methyl-3-hydroxy-hexanoyl-ACP + NADP+  (cytosol)
   Genes: A197_RS15635 or A197_RS21085

63. 4-methyl-3-hydroxy-hexanoyl-ACP hydro-lyase (3HAD4M6), EC 4.2.1.59
   4-methyl-3-hydroxy-hexanoyl-ACP => 4-methyl-trans-hex-2-enoyl-ACP + H2O  (cytosol)

64. 4-methyl-trans-hex-2-enoyl-ACPNAD+ oxidoreductase (A-specific) (EAR4M6x), EC 1.3.1.9
   4-methyl-trans-hex-2-enoyl-ACP + H+ + NADH => 4-methyl-hexanoyl-ACP + NAD+  (cytosol)
   Genes: A197_RS14370

65. 4-methyl-hexanoyl-ACPmalonyl-[acyl-carrier-protein] C-acyltransferase (decarboxylating) (3OAS4M6), EC 2.3.1.41
   4-methyl-hexanoyl-ACP + H+ + Malonyl-[acyl-carrier protein] => 6-methyl-3-oxo-octanoyl-ACP + acyl carrier protein + CO2  (cytosol)
   Genes: A197_RS15625 and A197_RS15645

66. 6-methyl-3-oxo-octanoyl-ACPNADP+ oxidoreductase (3OAR6M8), EC 1.1.1.100
   6-methyl-3-oxo-octanoyl-ACP + H+ + NADPH <=> 6-methyl-3-hydroxy-octanoyl-ACP + NADP+  (cytosol)
   Genes: A197_RS15635 or A197_RS21085

67. 6-methyl-3-hydroxy-octanoyl-ACP hydro-lyase (3HAD6M8), EC 4.2.1.59
   6-methyl-3-hydroxy-octanoyl-ACP => 6-methyl-trans-oct-2-enoyl-ACP + H2O  (cytosol)

68. 6-methyl-trans-oct-2-enoyl-ACPNAD+ oxidoreductase (A-specific) (EAR6M8x), EC 1.3.1.9
   6-methyl-trans-oct-2-enoyl-ACP + H+ + NADH => 6-methyl-octanoyl-ACP + NAD+  (cytosol)
   Genes: A197_RS14370

69. 6-methyl-octanoyl-ACPmalonyl-[acyl-carrier-protein] C-acyltransferase (decarboxylating) (3OAS6M8), EC 2.3.1.41
   6-methyl-octanoyl-ACP + H+ + Malonyl-[acyl-carrier protein] => 8-methyl-3-oxo-decanoyl-ACP + acyl carrier protein + CO2  (cytosol)
   Genes: A197_RS15645 and A197_RS15625

70. 8-methyl-3-oxo-decanoyl-ACPNADP+ oxidoreductase (3OAR8M10), EC 1.1.1.100
   8-methyl-3-oxo-decanoyl-ACP + H+ + NADPH <=> 8-methyl-3-hydroxy-decanoyl-ACP + NADP+  (cytosol)
   Genes: A197_RS21085 or A197_RS15635

71. 8-methyl-3-hydroxy-decanoyl-ACP hydro-lyase (3HAD8M10), EC 4.2.1.59
   8-methyl-3-hydroxy-decanoyl-ACP => 8-methyl-trans-dec-2-enoyl-ACP + H2O  (cytosol)

72. 8-methyl-trans-dec-2-enoyl-ACPNAD+ oxidoreductase (A-specific) (EAR8M10x), EC 1.3.1.9
   8-methyl-trans-dec-2-enoyl-ACP + H+ + NADH => 8-methyl-decanoyl-ACP + NAD+  (cytosol)
   Genes: A197_RS14370

73. 8-methyl-decanoyl-ACPmalonyl-[acyl-carrier-protein] C-acyltransferase (decarboxylating) (3OAS8M10), EC 2.3.1.41
   8-methyl-decanoyl-ACP + H+ + Malonyl-[acyl-carrier protein] => 10-methyl-3-oxo-dodecanoyl-ACP + acyl carrier protein + CO2  (cytosol)
   Genes: A197_RS15645 and A197_RS15625

74. 10-methyl-3-oxo-dodecanoyl-ACPNADP+ oxidoreductase (3OAR10M12), EC 1.1.1.100
   10-methyl-3-oxo-dodecanoyl-ACP + H+ + NADPH <=> 10-methyl-3-hydroxy-dodecanoyl-ACP + NADP+  (cytosol)
   Genes: A197_RS15635 or A197_RS21085

75. 10-methyl-3-hydroxy-dodecanoyl-ACP hydro-lyase (3HAD10M12), EC 4.2.1.59
   10-methyl-3-hydroxy-dodecanoyl-ACP => 10-methyl-trans-dodec-2-enoyl-ACP + H2O  (cytosol)

76. 10-methyl-trans-dodec-2-enoyl-ACPNAD+ oxidoreductase (A-specific) (EAR10M12x), EC 1.3.1.9
   10-methyl-trans-dodec-2-enoyl-ACP + H+ + NADH => 10-methyl-dodecanoyl-ACP + NAD+  (cytosol)
   Genes: A197_RS14370

77. 4-methyl-pentanoyl-ACPmalonyl-[acyl-carrier-protein] C-acyltransferase (decarboxylating) (3OAS4M5), EC 2.3.1.41
   4-methyl-pentanoyl-ACP + H+ + Malonyl-[acyl-carrier protein] => 6-methyl-3-oxo-heptanoyl-ACP + acyl carrier protein + CO2  (cytosol)
   Genes: A197_RS15625 and A197_RS15645

78. 6-methyl-3-oxo-heptanoyl-ACPNADP+ oxidoreductase (3OAR6M7), EC 1.1.1.100
   6-methyl-3-oxo-heptanoyl-ACP + H+ + NADPH <=> 6-methyl-3-hydroxy-heptanoyl-ACP + NADP+  (cytosol)
   Genes: A197_RS15635 or A197_RS21085

79. 3-oxoacyl-[acyl-carrier-protein] synthase (n-C6:0) (3OAS60), EC 2.3.1.41
   Butyryl-ACP (n-C4:0ACP) + H+ + Malonyl-[acyl-carrier protein] => 3-Oxohexanoyl-[acyl-carrier protein] + acyl carrier protein + CO2  (cytosol)
   Genes: (A197_RS15625 and A197_RS15645) or A197_RS08535

80. 3-oxoacyl-[acyl-carrier-protein] reductase (n-C6:0) (3OAR60), EC 1.1.1.100
   3-Oxohexanoyl-[acyl-carrier protein] + H+ + NADPH <=> (R)-3-Hydroxyhexanoyl-[acyl-carrier protein] + NADP+  (cytosol)
   Genes: A197_RS21085 or A197_RS15635

81. 3-hydroxyacyl-[acyl-carrier-protein] dehydratase (n-C6:0) (3HAD60), EC 4.2.1.59
   (R)-3-Hydroxyhexanoyl-[acyl-carrier protein] => H2O + trans-Hex-2-enoyl-[acyl-carrier protein]  (cytosol)

82. enoyl-[acyl-carrier-protein] reductase (NADH) (n-C6:0) (EAR60x), EC 1.3.1.9
   H+ + NADH + trans-Hex-2-enoyl-[acyl-carrier protein] => Hexanoyl-ACP (n-C6:0ACP) + NAD+  (cytosol)
   Genes: A197_RS14370

83. 3-oxoacyl-[acyl-carrier-protein] synthase (n-C8:0) (3OAS80), EC 2.3.1.41
   H+ + Hexanoyl-ACP (n-C6:0ACP) + Malonyl-[acyl-carrier protein] => 3-Oxooctanoyl-[acyl-carrier protein] + acyl carrier protein + CO2  (cytosol)
   Genes: (A197_RS15645 and A197_RS15625) or A197_RS08535

84. 3-oxoacyl-[acyl-carrier-protein] reductase (n-C8:0) (3OAR80), EC 1.1.1.100
   3-Oxooctanoyl-[acyl-carrier protein] + H+ + NADPH <=> (R)-3-Hydroxyoctanoyl-[acyl-carrier protein] + NADP+  (cytosol)
   Genes: A197_RS21085 or A197_RS15635

85. 3-hydroxyacyl-[acyl-carrier-protein] dehydratase (n-C8:0) (3HAD80), EC 4.2.1.59
   (R)-3-Hydroxyoctanoyl-[acyl-carrier protein] => H2O + trans-Oct-2-enoyl-[acyl-carrier protein]  (cytosol)

86. enoyl-[acyl-carrier-protein] reductase (NADH) (n-C8:0) (EAR80x), EC 1.3.1.9
   H+ + NADH + trans-Oct-2-enoyl-[acyl-carrier protein] => NAD+ + Octanoyl-ACP (n-C8:0ACP)  (cytosol)
   Genes: A197_RS14370

87. 6-methyl-heptanoyl-ACPmalonyl-[acyl-carrier-protein] C-acyltransferase (decarboxylating) (3OAS6M7), EC 2.3.1.41
   6-methyl-heptanoyl-ACP + H+ + Malonyl-[acyl-carrier protein] => 8-methyl-3-oxo-nonanoyl-ACP + acyl carrier protein + CO2  (cytosol)
   Genes: A197_RS15625 and A197_RS15645

88. 8-methyl-3-oxo-nonanoyl-ACPNADP+ oxidoreductase (3OAR8M9), EC 1.1.1.100
   8-methyl-3-oxo-nonanoyl-ACP + H+ + NADPH <=> 8-methyl-3-hydroxy-nonanoyl-ACP + NADP+  (cytosol)
   Genes: A197_RS15635 or A197_RS21085

89. 8-methyl-nonanoyl-ACPmalonyl-[acyl-carrier-protein] C-acyltransferase (decarboxylating) (3OAS8M9), EC 2.3.1.41
   8-methyl-nonanoyl-ACP + H+ + Malonyl-[acyl-carrier protein] => 10-methyl-3-oxo-undecanoyl-ACP + acyl carrier protein + CO2  (cytosol)
   Genes: A197_RS15625 and A197_RS15645

90. 10-methyl-3-oxo-undecanoyl-ACPNADP+ oxidoreductase (3OAR10M11), EC 1.1.1.100
   10-methyl-3-oxo-undecanoyl-ACP + H+ + NADPH <=> 10-methyl-3-hydroxy-undecanoyl-ACP + NADP+  (cytosol)
   Genes: A197_RS15635 or A197_RS21085

91. beta-ketoacyl-ACP synthase (KAS14), EC 2.3.1.41
   Acetyl-ACP + H+ + Malonyl-[acyl-carrier protein] => acyl carrier protein + Acetoacetyl-ACP + CO2  (cytosol)
   Genes: (A197_RS15625 and A197_RS15645) or A197_RS08535

92. 3-oxoacyl-[acyl-carrier-protein] reductase (n-C4:0) (3OAR40), EC 1.1.1.100
   Acetoacetyl-ACP + H+ + NADPH <=> (3R)-3-Hydroxyacyl-[acyl-carrier protein] + NADP+  (cytosol)
   Genes: A197_RS15635 or A197_RS21085

93. 3-hydroxyacyl-[acyl-carrier-protein] dehydratase (n-C4:0) (3HAD40), EC 4.2.1.59
   (3R)-3-Hydroxyacyl-[acyl-carrier protein] => But-2-enoyl-[acyl-carrier protein] + H2O  (cytosol)

94. enoyl-[acyl-carrier-protein] reductase (NADH) (n-C4:0) (EAR40x), EC 1.3.1.9
   But-2-enoyl-[acyl-carrier protein] + H+ + NADH => Butyryl-ACP (n-C4:0ACP) + NAD+  (cytosol)
   Genes: A197_RS14370

95. 12-methyl-trans-tridec-2-enoyl-ACPNAD+ oxidoreductase (A-specific) (EAR12M13x), EC 1.3.1.9
   12-methyl-trans-tridec-2-enoyl-ACP + H+ + NADH => 12-methyl-tridecanoyl-ACP + NAD+  (cytosol)
   Genes: A197_RS14370

96. 14-methyl-trans-pentadec-2-enoyl-ACPNAD+ oxidoreductase (A-specific) (EAR14M15x), EC 1.3.1.9
   14-methyl-trans-pentadec-2-enoyl-ACP + H+ + NADH => 14-methyl-pentadecanoyl-ACP + NAD+  (cytosol)
   Genes: A197_RS14370

97. 4-methyl-trans-pent-2-enoyl-ACPNAD+ oxidoreductase (A-specific) (EAR4M5x), EC 1.3.1.9
   4-methyl-trans-pent-2-enoyl-ACP + H+ + NADH => 4-methyl-pentanoyl-ACP + NAD+  (cytosol)
   Genes: A197_RS14370

98. 6-methyl-trans-hept-2-enoyl-ACPNAD+ oxidoreductase (A-specific) (EAR6M7x), EC 1.3.1.9
   6-methyl-trans-hept-2-enoyl-ACP + H+ + NADH => 6-methyl-heptanoyl-ACP + NAD+  (cytosol)
   Genes: A197_RS14370

99. 8-methyl-trans-non-2-enoyl-ACPNAD+ oxidoreductase (A-specific) (EAR8M9x), EC 1.3.1.9
   8-methyl-trans-non-2-enoyl-ACP + H+ + NADH => 8-methyl-nonanoyl-ACP + NAD+  (cytosol)
   Genes: A197_RS14370

100. 3-hydroxyacyl-CoA dehydratase (3-hydroxyisobutyryl-CoA) (ECOAH12), EC 4.2.1.17
   2-Methylprop-2-enoyl-CoA + H2O => (S)-3-Hydroxyisobutyryl-CoA  (cytosol)
   Genes: A197_RS00025 or A197_RS08450

101. 2-Methylprop-2-enoyl-CoA (2-Methylbut-2-enoyl-CoA) (ECOAH9), EC 4.2.1.17
   2-methylcrotonoyl-CoA(4-) + H2O <=> (2S,3S)-3-hydroxy-2-methylbutanoyl-CoA(4-)  (cytosol)
   Genes: A197_RS08450 or A197_RS00025

102. 3-hydroxyacyl-CoA dehydrogenase (2-Methylacetoacetyl-CoA) (HACD9), EC 1.1.1.35
   (2S,3S)-3-hydroxy-2-methylbutanoyl-CoA(4-) + NAD+ <=> 2-methylacetoacetyl-CoA(4-) + H+ + NADH  (cytosol)
   Genes: ((A197_RS08450 or A197_RS00025) and unknown gene) or (A197_RS00025 or A197_RS08450)

103. Fatty-Acid- Coenzyme A Ligase (Tetradecanoate) (FACOAL140i), EC 6.2.1.3
   ATP + CoA + tetradecanoate (n-C14:0) => AMP + Diphosphate + Tetradecanoyl-CoA (n-C14:0CoA)  (cytosol)
   Genes: A197_RS11505 or WP_001295492.1

104. C160 Fatty Acid Activation (FACOAL160i), EC 6.2.1.3
   ATP + CoA + Hexadecanoate (n-C16:0) => AMP + Palmitoyl-CoA (n-C16:0CoA) + Diphosphate  (cytosol)
   Genes: A197_RS11505 or WP_001295492.1

105. Fatty-Acid- Coenzyme A Ligase (Hexadecenoate) (FACOAL161)
   ATP + CoA + Hexadecenoate (n-C16:1) <=> AMP + Hexadecenoyl-CoA (n-C16:1CoA) + Diphosphate  (cytosol)
   Genes: WP_001295492.1 or A197_RS11505

106. C180 Fatty Acid Activation (FACOAL180i), EC 6.2.1.3
   ATP + CoA + octadecanoate (n-C18:0) => AMP + Diphosphate + Stearoyl-CoA (n-C18:0CoA)  (cytosol)
   Genes: WP_001295492.1 or A197_RS11505

107. C181 Fatty Acid Activation (FACOAL181i), EC 6.2.1.3
   ATP + CoA + octadecenoate (n-C18:1) => AMP + Octadecenoyl-CoA (n-C18:1CoA) + Diphosphate  (cytosol)
   Genes: A197_RS11505 or WP_001295492.1

108. fatty-acid--CoA ligase (ANTEISO15) (FACOALAI15), EC 6.2.1.3
   ATP + CoA + Fatty acid (Anteiso-C15:0) <=> fa4coa,Anteiso-C15:0 CoA Anteisopentadecanoyl-CoA + AMP + Diphosphate  (cytosol)
   Genes: WP_001295492.1 or A197_RS11505

109. fatty-acid--CoA ligase (ANTEISO17) (FACOALAI17), EC 6.2.1.3
   ATP + CoA + Fatty acid (Anteiso-C17:0) <=> fa12coa,Anteiso-C17:0 CoA Anteisoheptadecanoyl-CoA + AMP + Diphosphate  (cytosol)
   Genes: A197_RS11505 or WP_001295492.1

110. fatty-acid--CoA ligase (ISO14) (FACOALI14), EC 6.2.1.3
   ATP + CoA + Fatty acid (Iso-C14:0) <=> AMP + fa1coa,Iso-C14:0 CoA Isotetradecanoyl-CoA + Diphosphate  (cytosol)
   Genes: WP_001295492.1 or A197_RS11505

111. fatty-acid--CoA ligase (ISO15) (FACOALI15), EC 6.2.1.3
   ATP + CoA + Fatty acid (Iso-C15:0) <=> AMP + fa3coa,Iso-C15:0 CoA Isopentadecanoyl-CoA + Diphosphate  (cytosol)
   Genes: A197_RS11505 or WP_001295492.1

112. fatty-acid--CoA ligase (ISO16) (FACOALI16), EC 6.2.1.3
   ATP + CoA + Fatty acid (iso-C16:0) <=> AMP + fa6coa,Iso-C16:0 CoA Isohexadecanoyl-CoA + Diphosphate  (cytosol)
   Genes: WP_001295492.1 or A197_RS11505

113. fatty-acid--CoA ligase (ISO17) (FACOALI17), EC 6.2.1.3
   ATP + CoA + Fatty acid (Iso-C17:0) <=> AMP + fa11coa, Iso-C17:0 CoA Isoheptadecanoyl-CoA + Diphosphate  (cytosol)
   Genes: WP_001295492.1 or A197_RS11505

114. 3-hydroxyacyl-CoA dehydrogenase (acetoacetyl-CoA) (HACD1), EC 1.1.1.35
   Acetoacetyl-CoA + H+ + NADH <=> (S)-3-hydroxybutanoyl-CoA(4-) + NAD+  (cytosol)
   Genes: ((A197_RS08450 or A197_RS00025) and unknown gene) or (A197_RS00025 or A197_RS08450)

115. 3-hydroxyacyl-CoA dehydratase (3-hydroxybutanoyl-CoA) (ECOAH1), EC 4.2.1.17
   (S)-3-hydroxybutanoyl-CoA(4-) <=> crotonoyl-CoA(4-) + H2O  (cytosol)
   Genes: A197_RS00025 or A197_RS08450

116. 3-hydroxyacyl-CoA dehydrogenase (3-oxohexanoyl-CoA) (HACD2), EC 1.1.1.35
   3-Oxohexanoyl-CoA + H+ + NADH <=> (S)-3-Hydroxyhexanoyl-CoA + NAD+  (cytosol)
   Genes: ((A197_RS00025 or A197_RS08450) and unknown gene) or (A197_RS00025 or A197_RS08450)

117. 3-hydroxyacyl-CoA dehydrogenase (3-oxooctanoyl-CoA) (HACD3), EC 1.1.1.35
   3-Oxooctanoyl-CoA + H+ + NADH <=> (S)-3-Hydroxyoctanoyl-CoA + NAD+  (cytosol)
   Genes: (unknown gene and (A197_RS00025 or A197_RS08450)) or (A197_RS00025 or A197_RS08450)

118. 3-hydroxyacyl-CoA dehydratase (3-hydroxyoctanoyl-CoA) (ECOAH3), EC 4.2.1.17
   (S)-3-Hydroxyoctanoyl-CoA <=> H2O + trans-Oct-2-enoyl-CoA  (cytosol)
   Genes: A197_RS00025 or A197_RS08450

119. 3-hydroxyacyl-CoA dehydrogenase (3-oxodecanoyl-CoA) (HACD4), EC 1.1.1.35
   3-Oxodecanoyl-CoA + H+ + NADH <=> (S)-3-Hydroxydecanoyl-CoA + NAD+  (cytosol)
   Genes: (unknown gene and (A197_RS08450 or A197_RS00025)) or (A197_RS08450 or A197_RS00025)

120. 3-hydroxyacyl-CoA dehydratase (3-hydroxydecanoyl-CoA) (ECOAH4), EC 4.2.1.17
   (S)-3-Hydroxydecanoyl-CoA <=> trans-Dec-2-enoyl-CoA + H2O  (cytosol)
   Genes: A197_RS08450 or A197_RS00025

121. 3-hydroxyacyl-CoA dehydrogenase (3-oxododecanoyl-CoA) (HACD5), EC 1.1.1.35
   3-Oxododecanoyl-CoA + H+ + NADH <=> (S)-3-Hydroxydodecanoyl-CoA + NAD+  (cytosol)
   Genes: ((A197_RS08450 or A197_RS00025) and unknown gene) or (A197_RS00025 or A197_RS08450)

122. 3-hydroxyacyl-CoA dehydratase (3-hydroxydodecanoyl-CoA) (ECOAH5), EC 4.2.1.17
   (S)-3-Hydroxydodecanoyl-CoA <=> trans-Dodec-2-enoyl-CoA + H2O  (cytosol)
   Genes: A197_RS08450 or A197_RS00025

123. 3-hydroxyacyl-CoA dehydrogenase (3-oxotetradecanoyl-CoA) (HACD6), EC 1.1.1.35
   3-Oxotetradecanoyl-CoA + H+ + NADH <=> (S)-3-Hydroxytetradecanoyl-CoA + NAD+  (cytosol)
   Genes: ((A197_RS00025 or A197_RS08450) and unknown gene) or (A197_RS08450 or A197_RS00025)

124. 3-hydroxyacyl-CoA dehydratase (3-hydroxytetradecanoyl-CoA) (ECOAH6), EC 4.2.1.17
   (S)-3-Hydroxytetradecanoyl-CoA <=> H2O + trans-Tetradec-2-enoyl-CoA  (cytosol)
   Genes: A197_RS08450 or A197_RS00025

125. 3-hydroxyacyl-CoA dehydrogenase (3-oxohexadecanoyl-CoA) (HACD7), EC 1.1.1.35
   3-oxopalmitoyl-CoA(4-) + H+ + NADH <=> (S)-3-Hydroxyhexadecanoyl-CoA + NAD+  (cytosol)
   Genes: ((A197_RS00025 or A197_RS08450) and unknown gene) or (A197_RS08450 or A197_RS00025)

126. 3-hydroxyacyl-CoA dehydratase (3-hydroxyhexadecanoyl-CoA) (ECOAH7), EC 4.2.1.17
   (S)-3-Hydroxyhexadecanoyl-CoA <=> H2O + trans-Hexadec-2-enoyl-CoA  (cytosol)
   Genes: A197_RS08450 or A197_RS00025

127. 3-hydroxyadipyl-CoA dehydrogenase (NADH) (HADPCOADH3), EC 1.1.1.35
   (3S)-3-Hydroxyadipyl-CoA + NAD+ => H+ + NADH + 3-Oxoadipyl-CoA  (cytosol)
   Genes: (unknown gene and (A197_RS08450 or A197_RS00025)) or (A197_RS08450 or A197_RS00025)

128. Palmitoyl Coenzyme A Hydrolase (RE0578C)
   docosanoylcoa + H2O <=> CoA + Behenic acid + H+  (cytosol)
   Genes: A197_RS19220 or A197_RS09390 or WP_001550703.1

129. Palmitoyl Coenzyme A Hydrolase (RE0579C), EC 3.1.2.2
   H2O + tetracosanoyl-CoA (n-C24:0CoA) <=> CoA + H+ + lignocerate  (cytosol)
   Genes: A197_RS19220 or WP_001550703.1 or A197_RS09390

130. RE3237 (RE3237C)
   H2O + nervonyl coenzyme A <=> CoA + H+ + nervonate  (cytosol)
   Genes: A197_RS09390 or WP_001550703.1 or A197_RS19220

131. RE3238 (RE3238C)
   11-cis-eicosenoyl-CoA + H2O <=> Eicosenoic acid + CoA + H+  (cytosol)
   Genes: WP_001550703.1 or A197_RS09390 or A197_RS19220

132. RE3239 (RE3239C)
   cis-13-docosenoyl-CoA + H2O <=> CoA + docosenoic acid (C22:1) + H+  (cytosol)
   Genes: A197_RS19220 or A197_RS09390 or WP_001550703.1